One subsystem of Opt83333_1.gapfilled (migp11/consistency-analysis), a genome-scale metabolic model of an organism or community that the file does not name: 6 reactions and 9 genes.

reaction | equation | compartment | EC | gene rule | PMID
NADPH:NAD+ oxidoreductase (B-specific) | NADPH + NAD ⇌ NADH + NADP | cytosol | 1.6.1.1, 1.6.1.2, 1.6.1.3 | (peg.1588 and peg.1589) or (peg.3882) | -
PIt6 | Phosphate [cytosol] + H+ [cytosol] → Phosphate [extracellular] + H+ [extracellular] | several | 2.A.20.-.- | (peg.2937) or (peg.3426) | -
Pyrophosphate phosphohydrolase | H2O + PPi → 2 Phosphate + 2 H+ | cytosol | 3.6.1.1 | peg.4136 | -
Guanosine 3'-diphosphate 5'-triphosphate 5'-phosphohydrolase | H2O + Guanosine 5'-triphosphate,3'-diphosphate → Phosphate + Guanosine 3',5'-bis(diphosphate) + H+ | cytosol | 3.6.1.11, 3.6.1.40 | peg.3707 | -
Glycerone phosphate phosphohydrolase (alkaline optimum) | H2O + Glycerone-phosphate → Phosphate + Glycerone + H+ | cytosol | 3.1.3.1, 3.1.3.2 | peg.380 | -
phosphate ABC transporter permease protein | PPi [cytosol] + H+ [cytosol] ⇌ PPi [extracellular] + H+ [extracellular] | several | - | BIOLOGGAPFILLING | -

Genes: peg.1588, peg.1589, peg.3882, peg.2937, peg.3426, peg.4136, peg.3707, peg.380, BIOLOGGAPFILLING

Subsystem: Phosphate metabolism